Carbon fixation in photosynthetic organisms - Streptococcus suis JS14 (serotype 14)
KEGG pathway sui00710
Organism: Streptococcus suis JS14 (serotype 14) (Prokaryotes > Bacteria > Bacilli > Streptococcus)
The steps and any description are KEGG's general ones. This genome's genes are matched to them by orthology.
Class: Metabolism > Energy metabolism

## Reductive pentose phosphate cycle (Calvin cycle) (module M00165, partly present)
(1) CO2 + D-Ribulose 1,5-bisphosphate => 3-Phospho-D-glycerate. Reaction R00024. No gene is listed for this step.
(2) 3-Phospho-D-glycerate => 3-Phospho-D-glyceroyl phosphate. ATP + 3-Phospho-D-glycerate <=> ADP + 3-Phospho-D-glyceroyl phosphate (R01512, EC 2.7.2.3). Catalysed by phosphoglycerate kinase: pgk (SSUJS14_0154).
(3) 3-Phospho-D-glyceroyl phosphate => D-Glyceraldehyde 3-phosphate. D-Glyceraldehyde 3-phosphate + Orthophosphate + NAD+ <=> 3-Phospho-D-glyceroyl phosphate + NADH + H+ (R01061, EC 1.2.1.12). Catalysed by glyceraldehyde 3-phosphate dehydrogenase (phosphorylating): plr (SSUJS14_0153).
(4) D-Glyceraldehyde 3-phosphate <=> Glycerone phosphate (R01015, EC 5.3.1.1). Catalysed by triosephosphate isomerase (TIM): tpiA (SSUJS14_0495).
(5) D-Glyceraldehyde 3-phosphate + Glycerone phosphate => D-Fructose 1,6-bisphosphate. D-Fructose 1,6-bisphosphate <=> Glycerone phosphate + D-Glyceraldehyde 3-phosphate (R01068, EC 4.1.2.13). Catalysed by fructose-bisphosphate aldolase, class II: SSUJS14_0320.
(6) D-Fructose 1,6-bisphosphate => D-Fructose 6-phosphate. Reaction R00762. No gene is listed for this step.
(7) D-Fructose 6-phosphate + D-Glyceraldehyde 3-phosphate <=> D-Erythrose 4-phosphate + D-Xylulose 5-phosphate (R01067, EC 2.2.1.1). Catalysed by transketolase: SSUJS14_0186, SSUJS14_0187, SSUJS14_2009.
(8) D-Erythrose 4-phosphate + Glycerone phosphate => Sedoheptulose 1,7-bisphosphate. Sedoheptulose 1,7-bisphosphate <=> Glycerone phosphate + D-Erythrose 4-phosphate (R01829, EC 4.1.2.13). Catalysed by fructose-bisphosphate aldolase, class II: SSUJS14_0320.
(9) From the product of step 7: D-Erythrose 4-phosphate + D-Fructose 6-phosphate => Sedoheptulose 7-phosphate + D-Glyceraldehyde 3-phosphate. Sedoheptulose 7-phosphate + D-Glyceraldehyde 3-phosphate <=> D-Erythrose 4-phosphate + D-Fructose 6-phosphate (R08575, EC 2.2.1.2). Catalysed by transaldolase: SSUJS14_0802.
(10) From the product of step 8: Sedoheptulose 1,7-bisphosphate => Sedoheptulose 7-phosphate. Reaction R01845. No gene is listed for this step.
(11) Sedoheptulose 7-phosphate + D-Glyceraldehyde 3-phosphate <=> D-Ribose 5-phosphate + D-Xylulose 5-phosphate (R01641, EC 2.2.1.1). Catalysed by transketolase: SSUJS14_0186, SSUJS14_0187, SSUJS14_2009.
(12) D-Ribose 5-phosphate <=> D-Ribulose 5-phosphate (R01056, EC 5.3.1.6). Catalysed by ribose 5-phosphate isomerase A: SSUJS14_1419.
(13) From the product of step 11: D-Xylulose 5-phosphate => D-Ribulose 5-phosphate. D-Ribulose 5-phosphate <=> D-Xylulose 5-phosphate (R01529, EC 5.1.3.1). Catalysed by ribulose-phosphate 3-epimerase: SSUJS14_1954.
(14) D-Ribulose 5-phosphate => D-Ribulose 1,5-bisphosphate. Reaction R01523. No gene is listed for this step.

## Further reactions
Phosphoenolpyruvate => Oxaloacetate. Orthophosphate + Oxaloacetate <=> H2O + Phosphoenolpyruvate + CO2 (R00345, EC 4.1.1.31). Catalysed by phosphoenolpyruvate carboxylase: SSUJS14_0491.
